Path2Models BMID000000140672: Sesquiterpenoid and triterpenoid biosynthesis
Organism: Truepera radiovictrix (strain DSM 17093 / CIP 108686 / LMG 22925 / RQ-24)
1 reaction.
The model assigns no subsystems; reactions are grouped by the KEGG pathway of their KEGG reaction, so a group may be only a fragment of its pathway. Arrows are two-way because the pipeline did not curate directions.

1. 2-trans,6-trans-farnesol:NADP+ 1-oxidoreductase (MNXR7098_i), EC 1.1.1.216
   H(+) + (2E,6E)-farnesal + NADPH <=> (2E,6E)-farnesol + NADP(+)  (intracellular)